AGORA2 Lactobacillus iners AB 1: O-glycan degradation
Organism: Lactobacillus iners AB 1
19 reactions and 1 gene.
Reactions are grouped by the subsystem they have in other AGORA2 strains.

1. Beta-galactosidase, mucin-type O-glycans, extracellular, EC 3.2.1.23
   F1alpha + H2O => Core 6 + D-Galactose  (extracellular)

2. N-acetylglucosaminidase, mucin-type O-glycans, extracellular, EC 3.2.1.49
   Core 6 + H2O => Tn antigen + N-acetyl-D-glucosamine  (extracellular)

3. N-acetylgalactosaminidase, mucin-type O-glycans, extracellular, EC 3.2.1.49
   Tn antigen + H2O => protein-linked serine or threonine residue (O-glycosylation site) + N-acetyl-D-galactosamine  (extracellular)

4. Beta-galactosidase, mucin-type O-glycans, extracellular, EC 3.2.1.23
   Core 8 + H2O => Tn antigen + D-Galactose  (extracellular)

5. N-acetylgalactosaminidase, mucin-type O-glycans, extracellular, EC 3.2.1.49
   Core 5 + H2O => Tn antigen + N-acetyl-D-galactosamine  (extracellular)

6. N-acetylgalactosaminidase, mucin-type O-glycans, extracellular, EC 3.2.1.49
   Core 7 + H2O => Tn antigen + N-acetyl-D-galactosamine  (extracellular)

7. GD1b synthase
   CMP-N-acetyl-beta-neuraminate(2-) + ganglioside GM1 <=> CMP + GD1b + H+  (cytoplasm)
   Genes: LINAB1_RS0105740

8. GD2 synthase
   N-Acetyl-D-galactosaminyl-1,4-beta-N-acetylneuraminyl-2,3-alpha-D- galactosyl-1,4-beta-D-glucosylceramide + CMP-N-acetyl-beta-neuraminate(2-) <=> CMP + GD2 + H+  (cytoplasm)
   Genes: LINAB1_RS0105740

9. N-acetylglucosaminidase, mucin-type O-glycans, extracellular, EC 3.2.1.49
   GlcNAc-alpha-1,4-Core 2 + H2O => N-acetyl-D-glucosamine + Core 2  (extracellular)

10. N-acetylglucosaminidase, mucin-type O-glycans, extracellular, EC 3.2.1.49
   Core 2 + H2O => T antigen (core 1) + N-acetyl-D-glucosamine  (extracellular)

11. Beta-galactosidase, mucin-type O-glycans, extracellular, EC 3.2.1.23
   T antigen (core 1) + H2O => Tn antigen + D-Galactose  (extracellular)

12. N-acetylglucosaminidase, mucin-type O-glycans, extracellular, EC 3.2.1.49
   GlcNAc-alpha-1,4-Core 1 + H2O => T antigen (core 1) + N-acetyl-D-glucosamine  (extracellular)

13. N-acetylglucosaminidase, mucin-type O-glycans, extracellular, EC 3.2.1.49
   Core 4 + H2O => N-acetyl-D-glucosamine + Core 3  (extracellular)

14. N-acetylglucosaminidase, mucin-type O-glycans, extracellular, EC 3.2.1.49
   Core 3 + H2O => Tn antigen + N-acetyl-D-glucosamine  (extracellular)

15. GQ1 synthase
   CMP-N-acetyl-beta-neuraminate(2-) + GT1a <=> CMP + GQ1 + H+  (cytoplasm)
   Genes: LINAB1_RS0105740

16. GT1b synthase
   CMP-N-acetyl-beta-neuraminate(2-) + N-acetylneuraminosyl-D-galactosyl-N-acetyl-D-galactosaminyl-(N-acetylneuraminosyl)-D-galactosyl-D-glucosylceramide dianion <=> CMP + GT1b + H+  (cytoplasm)
   Genes: LINAB1_RS0105740

17. Sialidase, mucin-type O-glycans, extracellular, EC 3.2.1.18
   H2O + sialyl-Tn antigen => Tn antigen + N-acetylneuraminate  (extracellular)

18. Sialidase, mucin-type O-glycans, extracellular, EC 3.2.1.18
   disialyl-T antigen + H2O => N-acetylneuraminate + sialyl-T antigen  (extracellular)

19. Sialidase, mucin-type O-glycans, extracellular, EC 3.2.1.18
   H2O + sialyl-T antigen => T antigen (core 1) + N-acetylneuraminate  (extracellular)